muropeptide degradation in an organism or community that the file does not name
Subsystem of PJ (cumbof/muODE), a genome-scale metabolic model of an organism or community that the file does not name. It holds 12 reactions and 2 genes.

- H2O + Cys-Gly => Glycine + L-Cysteine in the cytosol. L-cysteinylglycine dipeptidase (EC 3.4.13.18), encoded by CP102285_1_2855 or CP102285_1_367. KEGG R00899; MetaNetX MNXR95828.
- H2O + Carnosine <=> beta-Alanine + L-Histidine in the cytosol. Nalpha-(beta-alanyl)-L-histidine hydrolase (EC 3.4.13.18), encoded by CP102285_1_2855 or CP102285_1_367. KEGG R01166; MetaNetX MNXR106849.
- H2O + Homocarnosine <=> GABA + L-Histidine in the cytosol. alpha-Aminobutyryl histidine hydrolase (EC 3.4.13.18), encoded by CP102285_1_2855 or CP102285_1_367. KEGG R01992; MetaNetX MNXR95133.
- H2O + L-alanine-L-glutamate <=> L-Glutamate + L-Alanine in the cytosol. L-alanyl-gamma-L-glutamate peptidase (EC 3.4.13.18), encoded by CP102285_1_2855 or CP102285_1_367. MetaNetX MNXR101011.
- H2O + ala-L-asp-L => L-Aspartate + L-Alanine in the cytosol. aminopeptidase (EC 3.4.13.18), encoded by CP102285_1_2855 or CP102285_1_367. MetaNetX MNXR123344.
- H2O + Gly-Met => L-Methionine + Glycine in the cytosol. aminopeptidase (EC 3.4.13.18), encoded by CP102285_1_2855 or CP102285_1_367. MetaNetX MNXR123343.
- H2O + gly-asp-L => L-Aspartate + Glycine in the cytosol. aminopeptidase (EC 3.4.13.18), encoded by CP102285_1_2855 or CP102285_1_367. MetaNetX MNXR123354.
- H2O + Ala-Gln => L-Glutamine + L-Alanine in the cytosol. aminopeptidase (EC 3.4.13.18), encoded by CP102285_1_2855 or CP102285_1_367. MetaNetX MNXR123345.
- H2O + L-alanylglycine => L-Alanine + Glycine in the cytosol. aminopeptidase (EC 3.4.13.18), encoded by CP102285_1_2855 or CP102285_1_367. MetaNetX MNXR123346.
- H2O + Ala-His => L-Alanine + L-Histidine in the cytosol. aminopeptidase (EC 3.4.13.18), encoded by CP102285_1_2855 or CP102285_1_367. MetaNetX MNXR123347.
- H2O + Ala-Leu => L-Alanine + L-Leucine in the cytosol. aminopeptidase (EC 3.4.13.18), encoded by CP102285_1_2855 or CP102285_1_367. MetaNetX MNXR123348.
- H2O + Gly-Gln => L-Glutamine + Glycine in the cytosol. aminopeptidase (EC 3.4.13.18), encoded by CP102285_1_2855 or CP102285_1_367. MetaNetX MNXR123351.